Vitamin B6 metabolism in Campylobacter hominis ATCC BAA-381
Subsystem of 360107.7 (emmamglass/ProbioticsAndWomensHealth), a genome-scale metabolic model of Campylobacter hominis ATCC BAA-381. It holds 5 reactions and 4 genes.
The model file names no subsystems; reactions are grouped by the subsystem or pathway that their identifiers have in BiGG, VMH, KEGG or MetaCyc, so a group may be only a fragment of its pathway.
Identifiers like cha:CHAB381_1292 are KEGG genes, often of other species, which seem to stand in for this genome's matching genes.

reaction | equation | compartment | EC | gene rule | PMID
rxn03445_c: O-Phospho-4-hydroxy-L-threonine:2-oxoglutarate aminotransferase | 4-(Phosphonooxy)-threonine + 2-Oxoglutarate <-> 2-Oxo-3-hydroxy-4-phosphobutanoate + L-Glutamate | cytosol | 2.6.1.52 | cha:CHAB381_1292 | -
rxn03951_c: NAD-dependent threonine 4-phosphate dehydrogenase | NAD + 4-(Phosphonooxy)-threonine <-> 2-Amino-3-oxo-4-phosphonooxybutyrate + NADH + H+ | cytosol | 1.1.1.262 | caj:CIG1485E_0958 | -
rxn05116_c: rxn05116 | H+ + 2-Amino-3-oxo-4-phosphonooxybutyrate -> 3-Amino-2-oxopropyl phosphate + CO2 | cytosol | - | caj:CIG1485E_0958 | -
rxn04070_c: pyridoxine 5'-phosphate synthase | 1-deoxy-D-xylulose5-phosphate + 3-Amino-2-oxopropyl phosphate -> Pyridoxine phosphate + 2 H2O + Phosphate + H+ | cytosol | 2.6.99.2 | cha:CHAB381_1714 | -
rxn03446_c: O-Phospho-4-hydroxy-L-threonine phospho-lyase (adding water) | H2O + 4-(Phosphonooxy)-threonine -> 4-Hydroxy-L-threonine + Phosphate | cytosol | 4.2.3.1 | cha:CHAB381_1020 | -

Genes: cha:CHAB381_1292, caj:CIG1485E_0958, cha:CHAB381_1714, cha:CHAB381_1020